De Novo Triacylglycerol Biosynthesis TG(16:0/22:2(13Z,16Z)/22:2(13Z,16Z)) (SMP0018036, PW018911)

Organism: Homo sapiens
Category: Metabolic

Reactions and transport:
1. NADH + Dihydroxyacetone phosphate + Hydrogen Ion => NAD + Glycerol 3-phosphate; catalyst: Glycerol-3-phosphate dehydrogenase [NAD(+)], cytoplasmic (GPD1)
2. Palmityl-CoA + Glycerol 3-phosphate => Coenzyme A + LPA(16:0/0:0); catalyst: Glycerol-3-phosphate acyltransferase 1, mitochondrial (GPAM)
3. LPA(16:0/0:0) + Docosadienoyl-CoA => Coenzyme A + PA(16:0/22:2(13Z,16Z)); catalyst: 1-acyl-sn-glycerol-3-phosphate acyltransferase alpha (AGPAT1)
4. PA(16:0/22:2(13Z,16Z)) + Water => DG(16:0/22:2(13Z,16Z)/0:0) + Phosphate; catalyst: Phosphatidate phosphatase LPIN1 (LPIN1)
5. DG(16:0/22:2(13Z,16Z)/0:0) + Docosadienoyl-CoA => TG(16:0/22:2(13Z,16Z)/22:2(13Z,16Z)) + Coenzyme A; catalyst: Diacylglycerol O-acyltransferase 1 (DGAT1)

Linked pathways:
Glycolysis via Dihydroxyacetone phosphate

Proteins:
Glycerol-3-phosphate acyltransferase 1, mitochondrial (GPAM, Q9HCL2); Glycerol-3-phosphate dehydrogenase [NAD(+)], cytoplasmic (GPD1, P21695); 1-acyl-sn-glycerol-3-phosphate acyltransferase alpha (AGPAT1, Q99943); Diacylglycerol O-acyltransferase 1 (DGAT1, O75907); Phosphatidate phosphatase LPIN1 (LPIN1, Q14693)

Metabolites:
Coenzyme A; DG(16:0/22:2(13Z,16Z)/0:0); Dihydroxyacetone phosphate; Docosadienoyl-CoA; Glycerol 3-phosphate; Hydrogen Ion; LPA(16:0/0:0); NAD; NADH; PA(16:0/22:2(13Z,16Z)); Palmityl-CoA; Phosphate; TG(16:0/22:2(13Z,16Z)/22:2(13Z,16Z)); Water

Description:
A triglyceride (TG, triacylglycerol, TAG, or triacylglyceride) is an ester derived from glycerol and three fatty acids. Triglycerides are the main constituents of body fat in humans and other animals, as well as vegetable fat. They are also present in the blood to enable the bidirectional transference of adipose fat and blood glucose from the liver, and are a major component of human skin oils. (Wikipedia) De novo biosynthesis of triglycerides is also known as the phosphatidic acid pathway, and it is mainly associated with the liver and adipose tissue. All membrane-localized enzymes are coloured dark green in the image. First, dihydroxyacetone phosphate (or glycerone phosphate) from glycolysis is used by the cytosolic enzyme glycerol-3-phosphate dehydrogenase [NAD(+)] to synthesize sn-glycerol 3-phosphate. Second, the mitochondrial outer membrane enzyme glycerol-3-phosphate acyltransferase esterifies an acyl-group to the sn-1 position of sn-glycerol 3-phosphate to form 1-acyl-sn-glycerol 3-phosphate (lysophosphatidic acid or LPA). The next three steps are localized to the endoplasmic reticulum membrane. The enzyme 1-acyl-sn-glycerol-3-phosphate acyltransferase converts LPA into phosphatidic acid (1,2-diacyl-sn-glycerol 3-phosphate) by esterifying an acyl-group to the sn-2 position of the glycerol backbone. Next, magnesium-dependent phosphatidate phosphatase catalyzes the conversion of phosphatidic acid into diacylglycerol. Last, the enzyme diacylglycerol O-acyltransferase synthesizes triacylglycerol from diacylglycerol and a fatty acyl-CoA.

References:
PMID 18238778, PMID 21873652, PMID 16214399, PMID 8944226, PMID 24549054, PMID 7772607, PMID 14702039, PMID 17974005